AGORA2 Staphylococcus epidermidis SK135: Purine synthesis
Organism: Staphylococcus epidermidis SK135
11 reactions and 13 genes.

1. adenylsuccinate lyase (ADSL1r), EC 4.3.2.2
   N6-(1,2-Dicarboxyethyl)-AMP ⇌ AMP + Fumarate  (cytosol)
   Genes: (WP_002455875.1 or HMPREF0797_RS11040) or (WP_002455875.1 or HMPREF0797_RS11040)

2. adenylosuccinate lyase (ADSL2r), EC 4.3.2.2
   (S)-2-[5-Amino-1-(5-phospho-D-ribosyl)imidazole-4-carboxamido]succinate ⇌ 5-Amino-1-(5-Phospho-D-ribosyl)imidazole-4-carboxamide + Fumarate  (cytosol)
   Genes: (WP_002455875.1 or HMPREF0797_RS11040) or (WP_002455875.1 or HMPREF0797_RS11040)

3. Phosphoribosylaminoimidazolecarboxamide Formyltransferase (AICART), EC 2.1.2.3
   10-Formyltetrahydrofolate + 5-Amino-1-(5-Phospho-D-ribosyl)imidazole-4-carboxamide ⇌ 5-Formamido-1-(5-phospho-D-ribosyl)imidazole-4-carboxamide + 5,6,7,8-Tetrahydrofolate  (cytosol)
   Genes: 596317.3.2116_12.peg

4. IMP Cyclohydrolase (IMPC), EC 2.1.2.3, 3.5.4.10
   H2O + IMP ⇌ 5-Formamido-1-(5-phospho-D-ribosyl)imidazole-4-carboxamide  (cytosol)
   Genes: 596317.3.2116_12.peg

5. Glutamine Phosphoribosyldiphosphate Amidotransferase (GLUPRT), EC 2.4.2.14
   L-glutamine + H2O + 5-Phospho-alpha-D-ribose 1-diphosphate → L-glutamate + Diphosphate + 5-Phospho-beta-D-ribosylamine  (cytosol)
   Genes: 596317.3.2119.peg

6. phosphoribosylglycinamide synthetase (PRAGS), EC 6.3.4.13
   ATP + Glycine + 5-Phospho-beta-D-ribosylamine → ADP + N1-(5-Phospho-D-ribosyl)glycinamide + H+ + phosphate  (cytosol)
   Genes: 596317.3.2115.peg

7. phosphoribosylglycinamide formyltransferase, irreversible (GARFTi), EC 2.1.2.2
   10-Formyltetrahydrofolate + N1-(5-Phospho-D-ribosyl)glycinamide → N2-Formyl-N1-(5-phospho-D-ribosyl)glycinamide + H+ + 5,6,7,8-Tetrahydrofolate  (cytosol)
   Genes: 596317.3.2117_3.peg

8. Phosphoribosylformylglycinamidine Synthase (PRFGS), EC 6.3.5.3
   ATP + N2-Formyl-N1-(5-phospho-D-ribosyl)glycinamide + L-glutamine + H2O → ADP + 2-(Formamido)-N1-(5-phospho-D-ribosyl)acetamidine + L-glutamate + H+ + phosphate  (cytosol)
   Genes: 596317.3.2120_5.peg or 596317.3.2121_6.peg or 596317.3.2122_7.peg

9. phosphoribosylaminoimidazole synthase (PRAIS), EC 6.3.3.1
   ATP + 2-(Formamido)-N1-(5-phospho-D-ribosyl)acetamidine → ADP + 5-amino-1-(5-phospho-D-ribosyl)imidazole + 2 H+ + phosphate  (cytosol)
   Genes: 596317.3.2118_8.peg

10. Phosphoribosylaminoimidazole carboxylase (AIRC4), EC 4.1.1.21
   5-amino-1-(5-phospho-D-ribosyl)imidazole + ATP + Bicarbonate → 5-amino-1-(5-phospho-D-ribosyl)imidazole-4-carboxylate + ADP + H+ + phosphate  (cytosol)
   Genes: 596317.3.2124_9.peg or 596317.3.2125_22.peg

11. phosphoribosylaminoimidazolesuccinocarboxamide synthase (PRASCSi), EC 6.3.2.6
   5-amino-1-(5-phospho-D-ribosyl)imidazole-4-carboxylate + L-aspartate + ATP → (S)-2-[5-Amino-1-(5-phospho-D-ribosyl)imidazole-4-carboxamido]succinate + ADP + H+ + phosphate  (cytosol)
   Genes: 596317.3.2123_10.peg